One subsystem of SRR9221904.asm1 (Gibbons-Lab/2021_microbiome_course_data), a genome-scale metabolic model of an organism or community that the file does not name: 6 reactions and 1 gene.
The model file names no subsystems; reactions are grouped by the subsystem or pathway that their identifiers have in BiGG, VMH, KEGG or MetaCyc, so a group may be only a fragment of its pathway.

- Biotin [cytosol] <-> Biotin [extracellular space]. Release of biotin across the basolatral membrane, encoded by k79_21_56.
- 2,3-Dihydroxybenzoate [cytosol] + H+ [cytosol] -> 2,3-dihydroxybenzoate [extracellular space]. DH23t, no gene assigned.
- Hydroxylamine [extracellular space] -> Hydroxylamine [cytosol]. HAMt, no gene assigned.
- Isobutanol [cytosol] -> Isobutanol [extracellular space]. IBTOLt, no gene assigned.
- (R)-Pantothenate [extracellular space] <-> (R)-Pantothenate [cytosol]. Transport of (R)-Pantothenate, no gene assigned.
- Thiamin [extracellular space] <-> Thiamin [cytosol]. Thiamine transprot (passive - red blood cell), no gene assigned.

Subsystem: Transport of unknown mechanism